Lactobacillus acidophilus strain WG-LB-IV (Tjmoutinho/Lactobacillus): Reactions with no subsystem (part 1 of 2)
Organism: Lactobacillus acidophilus
252 reactions and 191 genes.

reaction | equation | compartment | EC | gene rule | PMID
N-Acyl-L-aspartate amidohydrolase | H2O + N-Acyl-L-aspartate <-> L-Aspartate + Carboxylic acid | cytosol | 3.5.1.15 | 1579__SBML_DOT&SBML_DOT__peg_._978 | -
aminopeptidase | H2O + gly-asp-L <-> Glycine + L-Aspartate | cytosol | 3.4.13.18 | 1579__SBML_DOT&SBML_DOT__peg_._1824 or 1579__SBML_DOT&SBML_DOT__peg_._889 | -
Gly-Phe aminopeptidase | H2O + Gly-Phe <-> Glycine + L-Phenylalanine | cytosol | 3.4.11.2 | 1579__SBML_DOT&SBML_DOT__peg_._1824 or 1579__SBML_DOT&SBML_DOT__peg_._889 | -
aminopeptidase | H2O + L-alanylglycine <-> Glycine + L-Alanine | cytosol | 3.4.13.18 | 1579__SBML_DOT&SBML_DOT__peg_._1824 or 1579__SBML_DOT&SBML_DOT__peg_._889 | -
Gly-Try aminopeptidase | H2O + Gly-Tyr <-> Glycine + L-Tyrosine | cytosol | 3.4.11.2 | 1579__SBML_DOT&SBML_DOT__peg_._1824 or 1579__SBML_DOT&SBML_DOT__peg_._889 | -
aminopeptidase | H2O + Gly-Gln <-> Glycine + L-Glutamine | cytosol | 3.4.13.18 | 1579__SBML_DOT&SBML_DOT__peg_._1824 or 1579__SBML_DOT&SBML_DOT__peg_._889 | -
Gly-Cys aminopeptidase | H2O + Gly-Cys <-> Glycine + L-Cysteine | cytosol | 3.4.11.2 | 1579__SBML_DOT&SBML_DOT__peg_._1824 or 1579__SBML_DOT&SBML_DOT__peg_._889 | -
methionyl aminopeptidase | H2O + gly-glu-L <-> L-Glutamate + Glycine | cytosol | - | 1579__SBML_DOT&SBML_DOT__peg_._1824 or 1579__SBML_DOT&SBML_DOT__peg_._889 | -
10-Formyltetrahydrofolate:L-glutamate ligase (ADP-forming) | ATP + L-Glutamate + 10-Formyltetrahydrofolate -> ADP + Phosphate + H+ + 10-Formyl-THF-L-glutamate | cytosol | 6.3.2.12, 6.3.2.17 | 1579__SBML_DOT&SBML_DOT__peg_._411 and 1579__SBML_DOT&SBML_DOT__peg_._411 | -
methionyl aminopeptidase | H2O + ala-L-glu-L <-> L-Glutamate + L-Alanine | cytosol | - | 1579__SBML_DOT&SBML_DOT__peg_._1824 or 1579__SBML_DOT&SBML_DOT__peg_._889 | -
4-Hydroxy-L-glutamate:2-oxoglutarate aminotransferase | 2-Oxoglutarate + 4-Hydroxy-L-glutamate <-> L-Glutamate + 4-Hydroxy-2-oxoglutarate | cytosol | 2.6.1.23 | 1579__SBML_DOT&SBML_DOT__peg_._357 or 1579__SBML_DOT&SBML_DOT__peg_._358 | -
ATP:L-glutamate 1-phosphotransferase | ATP + L-Glutamate + H+ <-> ADP + L-Glutamyl 1-phosphate | cytosol | 2.7.2.13 | 1579__SBML_DOT&SBML_DOT__peg_._318 | -
GramPositiveBiomass auto biomass | 41.2914 ATP + 0.00793966 NAD + 0.00793966 NADP + 0.00793966 CoA + 0.00793966 FAD + 0.00793966 Pyridoxal phosphate + 0.00793966 S-Adenosyl-L-methionine + 0.261005 L-Glutamate + 0.00793966 Heme + 0.00793966 Mn2+ + 0.409331 Glycine + 0.00793966 Zn2+ + 0.267561 L-Alanine + 0.0424026 GTP + 0.323695 L-Lysine + 0.148326 L-Aspartate + 0.00793966 GSH + 0.00793966 Sulfate + 0.193398 L-Arginine + 0.0261242 CTP + 0.261005 L-Glutamine + 0.216753 L-Serine + 0.00793966 TPP + 0.00793966 Cu2+ + 0.113498 L-Methionine + 0.0282247 UTP + 0.00793966 Ca2+ + 0.0544956 L-Tryptophan + 0.176189 L-Phenylalanine + 41.257 H+ + 0.11104 L-Tyrosine + 0.056954 L-Cysteine + 0.00793966 Tetrahydrofolate + 0.00793966 Cl- + 0.34746 L-Leucine + 0.0175807 dATP + 0.00793966 Putrescine + 0.0819482 L-Histidine + 0.161028 L-Proline + 0.148326 L-Asparagine + 0.00793966 Co2+ + 0.307716 L-Valine + 0.186842 L-Threonine + 0.00793966 Calomide + 0.00793966 10-Formyltetrahydrofolate + 0.00793966 K+ + 0.00793966 Riboflavin + 0.00929698 dGTP + 0.00793966 Mg + 0.00793966 Spermidine + 0.270429 L-Isoleucine + 0.00793966 5-Methyltetrahydrofolate + 0.00929698 dCTP + 0.0175807 TTP + 0.00793966 Siroheme + 0.00180606 Bactoprenyl diphosphate + 0.00793966 Fe2+ + 0.00793966 fe3 + 0.00180606 tcam + 0.00793966 ACP + 0.00793966 2-Demethylmenaquinone 8 + 0.00793966 Menaquinone 8 + 0.00858713 phosphatidylethanolamine dioctadecanoyl + 0.00858713 Phosphatidylglycerol dioctadecanoyl + 0.00793966 Ubiquinone-8 + 0.00180606 Peptidoglycan polymer (n subunits) + 0.00180606 glycerol teichoic acid (n=45), linked, unsubstituted + 0.00180606 glycerol teichoic acid (n=45), linked, D-ala substituted + 0.00180606 glycerol teichoic acid (n=45), linked, glucose substituted + 0.00858713 Diisoheptadecanoylphosphatidylethanolamine + 0.00858713 Dianteisoheptadecanoylphosphatidylethanolamine + 0.00858713 Diisoheptadecanoylphosphatidylglycerol + 0.00858713 Dianteisoheptadecanoylphosphatidylglycerol + 0.00180606 Stearoyllipoteichoic acid (n=24), linked, unsubstituted + 0.00180606 Isoheptadecanoyllipoteichoic acid (n=24), linked, unsubstituted + 0.00180606 Anteisoheptadecanoyllipoteichoic acid (n=24), linked, unsubstituted + 0.00180606 Stearoyllipoteichoic acid (n=24), linked, glucose substituted + 0.00180606 Isoheptadecanoyllipoteichoic acid (n=24), linked, glucose substituted + 0.00180606 Anteisoheptadecanoyllipoteichoic acid (n=24), linked, glucose substituted + 0.00180606 Stearoyllipoteichoic acid (n=24), linked, N-acetyl-D-glucosamine + 0.00180606 Isoheptadecanoyllipoteichoic acid (n=24), linked, N-acetyl-D-glucosamine + 0.00180606 Anteisoheptadecanoyllipoteichoic acid (n=24), linked, N-acetyl-D-glucosamine + 0.00180606 Stearoyllipoteichoic acid (n=24), linked, D-alanine substituted + 0.00180606 Isoheptadecanoyllipoteichoic acid (n=24), linked, D-alanine substituted + 0.00180606 Anteisoheptadecanoyllipoteichoic acid (n=24), linked, D-alanine substituted + 0.00858713 Stearoylcardiolipin (B. subtilis) + 0.00858713 Isoheptadecanoylcardiolipin (B. subtilis) + 0.00858713 Anteisoheptadecanoylcardiolipin (B. subtilis) + Protein biosynthesis + DNA replication + RNA transcription -> 45.354 H2O + 41.257 ADP + 41.2491 Phosphate + 0.184902 PPi + 0.00793966 Dimethylbenzimidazole + 0.00793966 Cobinamide + Biomass + 0.00793966 apo-ACP + 0.00722423 Peptidoglycan polymer (n-1 subunits) | cytosol | - | - | -
Peptidoglycan subunit synthesis | Undecaprenyl-diphospho-N-acetylmuramoyl--N-acetylglucosamine-L-ala-D-glu-meso-2-6-diaminopimeloyl-D-ala-D-ala + Peptidoglycan polymer (n-1 subunits) <-> Bactoprenyl diphosphate + Peptidoglycan polymer (n subunits) | cytosol | - | 1579__SBML_DOT&SBML_DOT__peg_._1262 or 1579__SBML_DOT&SBML_DOT__peg_._1379 | -
Teichoic acid (D-alanine substituted) export | Prenol-45n teichoic acid-alanine substituted + Peptidoglycan polymer (n-1 subunits) -> H+ + Undecaprenylphosphate + glycerol teichoic acid (n=45), linked, D-ala substituted | cytosol | 3.6.3.40 | - | -
Teichoic acid (glucose substituted) export | Prenol-45n teichoic acid-glucose substituted + Peptidoglycan polymer (n-1 subunits) -> H+ + Undecaprenylphosphate + glycerol teichoic acid (n=45), linked, glucose substituted | cytosol | 3.6.3.40 | - | -
Teichoic acid (unsubstituted) export | Prenol-45n teichoic acid + Peptidoglycan polymer (n-1 subunits) -> H+ + Undecaprenylphosphate + glycerol teichoic acid (n=45), linked, unsubstituted | cytosol | 3.6.3.40 | - | -
methionyl aminopeptidase | H2O + ala-L-Thr-L <-> L-Alanine + L-Threonine | cytosol | - | 1579__SBML_DOT&SBML_DOT__peg_._1824 or 1579__SBML_DOT&SBML_DOT__peg_._889 | -
aminopeptidase | H2O + Ala-Gln <-> L-Alanine + L-Glutamine | cytosol | 3.4.13.18 | 1579__SBML_DOT&SBML_DOT__peg_._1824 or 1579__SBML_DOT&SBML_DOT__peg_._889 | -
aminopeptidase | H2O + ala-L-asp-L <-> L-Alanine + L-Aspartate | cytosol | 3.4.13.18 | 1579__SBML_DOT&SBML_DOT__peg_._1824 or 1579__SBML_DOT&SBML_DOT__peg_._889 | -
aminopeptidase | H2O + Ala-His <-> L-Alanine + L-Histidine | cytosol | 3.4.13.18 | 1579__SBML_DOT&SBML_DOT__peg_._1824 or 1579__SBML_DOT&SBML_DOT__peg_._889 | -
methionyl aminopeptidase | H2O + H+ + met-L-ala-L <-> L-Alanine + L-Methionine | cytosol | - | 1579__SBML_DOT&SBML_DOT__peg_._1824 or 1579__SBML_DOT&SBML_DOT__peg_._889 | -
aminopeptidase | H2O + Gly-Met <-> Glycine + L-Methionine | cytosol | 3.4.13.18 | 1579__SBML_DOT&SBML_DOT__peg_._1824 or 1579__SBML_DOT&SBML_DOT__peg_._889 | -
Gly-Leu aminopeptidase | H2O + Gly-Leu <-> Glycine + L-Leucine | cytosol | 3.4.11.2 | 1579__SBML_DOT&SBML_DOT__peg_._1824 or 1579__SBML_DOT&SBML_DOT__peg_._889 | -
Glycodeoxycholate amidohydrolase | H2O + Glycodeoxycholate <-> Glycine + Deoxycholate | cytosol | 3.5.1.24 | 1579__SBML_DOT&SBML_DOT__peg_._1595 | -
methionyl aminopeptidase | H2O + gly-asn-L <-> Glycine + L-Asparagine | cytosol | - | 1579__SBML_DOT&SBML_DOT__peg_._1824 or 1579__SBML_DOT&SBML_DOT__peg_._889 | -
Taurodeoxycholate amidohydrolase | H2O + Taurodeoxycholate <-> Taurine + Deoxycholate | cytosol | 3.5.1.24 | 1579__SBML_DOT&SBML_DOT__peg_._1595 | -
thiazole phosphate synthesis | ATP + L-Tyrosine + L-Cysteine + 1-deoxy-D-xylulose5-phosphate -> H2O + CO2 + PPi + AMP + L-Alanine + 2 H+ + 4-Methyl-5--2-phosphoethyl-thiazole + 4-Hydroxy-benzylalcohol | cytosol | - | 1579__SBML_DOT&SBML_DOT__peg_._1245 | -
O-Acylcarnitine acylhydrolase | H2O + O-Acylcarnitine <-> Carboxylic acid + H+ + Carnitine | cytosol | 3.1.1.28 | 1579__SBML_DOT&SBML_DOT__peg_._1854 | -
rxn07056 | H2O + Amide <-> NH3 + Carboxylic acid | cytosol | 3.5.1.1, 3.5.1.12, 3.5.1.19 | 1579__SBML_DOT&SBML_DOT__peg_._1737 or 1579__SBML_DOT&SBML_DOT__peg_._507 | -
isohexadecanoyl-lipoteichoic acid synthesis (n=24), linked, unsubstituted | 24 CDPglycerol + Diglucosyl-1,2 diisohexadecanoylglycerol <-> 24 CMP + 24 H+ + Isohexadecanoyllipoteichoic acid (n=24), linked, unsubstituted | cytosol | 2.7.8.12 | 1579__SBML_DOT&SBML_DOT__peg_._1599 | -
isohexadecanoyl-lipoteichoic acid synthesis (n=24), unlinked, D-alanine substituted | 24 ATP + 24 D-Alanine + Isohexadecanoyllipoteichoic acid (n=24), linked, unsubstituted -> 24 PPi + 24 AMP + 48 H+ + Isohexadecanoyllipoteichoic acid (n=24), linked, D-alanine substituted | cytosol | - | 1579__SBML_DOT&SBML_DOT__peg_._1112 | -
isohexadecanoyl-lipoteichoic acid synthesis (n=24), linked, glucose substituted | 24 UDP-glucose + Isohexadecanoyllipoteichoic acid (n=24), linked, unsubstituted <-> 24 UDP + Isohexadecanoyllipoteichoic acid (n=24), linked, glucose substituted | cytosol | 2.4.1.52 | 1579__SBML_DOT&SBML_DOT__peg_._1603 | -
DNA replication | -> DNA replication | cytosol | - | (1579__SBML_DOT&SBML_DOT__peg_._277 or 1579__SBML_DOT&SBML_DOT__peg_._786) and (1579__SBML_DOT&SBML_DOT__peg_._565 or 1579__SBML_DOT&SBML_DOT__peg_._58) and 1579__SBML_DOT&SBML_DOT__peg_._1134 and 1579__SBML_DOT&SBML_DOT__peg_._1333 and 1579__SBML_DOT&SBML_DOT__peg_._1428 and 1579__SBML_DOT&SBML_DOT__peg_._1594 and 1579__SBML_DOT&SBML_DOT__peg_._1693 and 1579__SBML_DOT&SBML_DOT__peg_._1694 and 1579__SBML_DOT&SBML_DOT__peg_._280 and 1579__SBML_DOT&SBML_DOT__peg_._281 and 1579__SBML_DOT&SBML_DOT__peg_._456 and 1579__SBML_DOT&SBML_DOT__peg_._571 and 1579__SBML_DOT&SBML_DOT__peg_._572 and 1579__SBML_DOT&SBML_DOT__peg_._579 and 1579__SBML_DOT&SBML_DOT__peg_._590 and 1579__SBML_DOT&SBML_DOT__peg_._783 and 1579__SBML_DOT&SBML_DOT__peg_._785 and 1579__SBML_DOT&SBML_DOT__peg_._82 and 1579__SBML_DOT&SBML_DOT__peg_._876 | -
ATP:D-ribose-5-phosphate 1-phosphotransferase | ATP + H+ + ribose-5-phosphate <-> ADP + Ribose 1,5-bisphosphate | cytosol | 2.7.1.18 | 1579__SBML_DOT&SBML_DOT__peg_._381 | -
isohexadecanoyl-phosphatidate cytidylyltransferase | CTP + 1,2-diisohexadecanoyl-sn-glycerol 3-phosphate <-> PPi + H+ + CDP-1,2-diisohexadecanoylglycerol | cytosol | 2.7.7.41 | 1579__SBML_DOT&SBML_DOT__peg_._1164 | -
isohexadecanoyl-CDPdiacylglycerol:sn-glycerol-3-phosphate 3-phosphatidyltransferase | Glycerol-3-phosphate + CDP-1,2-diisohexadecanoylglycerol <-> CMP + Diisohexadecanoylphosphatidylglycerophosphate | cytosol | 2.7.8.5 | 1579__SBML_DOT&SBML_DOT__peg_._1865 | -
rxn03463 | CMP-N-acetylneuraminate + GT1a <-> CMP + H+ + GQ1 | cytosol | 2.4.99.8 | 1579__SBML_DOT&SBML_DOT__peg_._882 | -
Acylneuraminyl hydrolase | Neu5Ac + GT1b <-> H2O + GQ1 | cytosol | 3.2.1.18 | 1579__SBML_DOT&SBML_DOT__peg_._500 | -
Lactose galactohydrolase | H2O + LACT <-> D-Glucose + Galactose | cytosol | 3.2.1.108, 3.2.1.23 | 1579__SBML_DOT&SBML_DOT__peg_._1031 or (1579__SBML_DOT&SBML_DOT__peg_._1014 or 1579__SBML_DOT&SBML_DOT__peg_._916) or 1579__SBML_DOT&SBML_DOT__peg_._1032 or (1579__SBML_DOT&SBML_DOT__peg_._1014 or 1579__SBML_DOT&SBML_DOT__peg_._916) | -
Maltodextrin glucosidase (maltopentaose) | H2O + Maltopentaose <-> D-Glucose + Maltotetraose | cytosol | - | 1579__SBML_DOT&SBML_DOT__peg_._1288 | -
Maltodextrin glucosidase (maltohexaose) | H2O + Maltohexaose <-> D-Glucose + Maltopentaose | cytosol | - | 1579__SBML_DOT&SBML_DOT__peg_._1288 | -
Maltodextrin glucosidase (maltotetraose) | H2O + Maltotetraose <-> D-Glucose + Amylotriose | cytosol | - | 1579__SBML_DOT&SBML_DOT__peg_._1288 | -
D-glucose aldose-ketose-isomerase | D-Glucose <-> D-Fructose | cytosol | 5.3.1.5 | 1579__SBML_DOT&SBML_DOT__peg_._367 | -
ATP:D-fructose 6-phosphotransferase | ATP + D-Fructose <-> ADP + H+ + D-fructose-6-phosphate | cytosol | 2.7.1.1, 2.7.1.4 | 1579__SBML_DOT&SBML_DOT__peg_._776 | -
ITP:D-fructose-6-phosphate 1-phosphotransferase | ITP + D-fructose-6-phosphate <-> H+ + IDP + D-fructose-1,6-bisphosphate | cytosol | 2.7.1.11 | 1579__SBML_DOT&SBML_DOT__peg_._722 or 1579__SBML_DOT&SBML_DOT__peg_._723 | -
UTP:D-fructose-6-phosphate 1-phosphotransferase | UTP + D-fructose-6-phosphate <-> UDP + H+ + D-fructose-1,6-bisphosphate | cytosol | 2.7.1.11 | 1579__SBML_DOT&SBML_DOT__peg_._722 or 1579__SBML_DOT&SBML_DOT__peg_._723 | -
ADP:D-fructose-6-phosphate 1-phosphotransferase | ADP + D-fructose-6-phosphate <-> AMP + 2 H+ + D-fructose-1,6-bisphosphate | cytosol | 2.7.1.146 | 1579__SBML_DOT&SBML_DOT__peg_._1050 or 1579__SBML_DOT&SBML_DOT__peg_._1537 | -
CTP:D-fructose-6-phosphate 1-phosphotransferase | CTP + D-fructose-6-phosphate <-> H+ + CDP + D-fructose-1,6-bisphosphate | cytosol | 2.7.1.11 | 1579__SBML_DOT&SBML_DOT__peg_._722 or 1579__SBML_DOT&SBML_DOT__peg_._723 | -
D-mannose-6-phosphate aldose-ketose-isomerase | D-mannose-6-phosphate <-> D-fructose-6-phosphate | cytosol | 5.3.1.8 | 1579__SBML_DOT&SBML_DOT__peg_._359 | -
D-glucose-6-phosphate aldose-ketose-isomerase | D-glucose-6-phosphate <-> D-fructose-6-phosphate | cytosol | 5.3.1.9 | 1579__SBML_DOT&SBML_DOT__peg_._367 | -
Maltodextrin glucosidase (maltoheptaose) | H2O + Maltoheptaose <-> D-Glucose + Maltohexaose | cytosol | - | 1579__SBML_DOT&SBML_DOT__peg_._1288 | -
beta-glucosidase (methyl-alpha-D-glucoside) | H2O + alpha-Methyl-D-glucoside <-> D-Glucose + Methanol | cytosol | 3.2.1.21 | 1579__SBML_DOT&SBML_DOT__peg_._500 | -
beta-glucosidase | H2O + beta-Methylglucoside <-> D-Glucose + Methanol | cytosol | 3.2.1.21 | 1579__SBML_DOT&SBML_DOT__peg_._500 | -
Gal-beta1->3GalNAc-beta1->4Gal-beta1->4Glc-beta1->1'Cer galactohydrolase | H2O + GA1 <-> Galactose + GA2 | cytosol | 3.2.1.23 | 1579__SBML_DOT&SBML_DOT__peg_._1014 or 1579__SBML_DOT&SBML_DOT__peg_._916 | -
rxn06752 | H2O + GM2 <-> Neu5Ac + GA2 | cytosol | 3.2.1.18 | 1579__SBML_DOT&SBML_DOT__peg_._500 | -
rxn06394 | Neu5Ac + LacCer <-> H2O + GM3 | cytosol | 3.2.1.18 | 1579__SBML_DOT&SBML_DOT__peg_._500 | -
rxn03467 | H2O + GT1b <-> Neu5Ac + GD1b | cytosol | 3.2.1.18 | 1579__SBML_DOT&SBML_DOT__peg_._500 | -
rxn06760 | Neu5Ac + GM1 <-> H2O + GD1a | cytosol | 3.2.1.18 | 1579__SBML_DOT&SBML_DOT__peg_._500 | -
rxn03185 | CMP-N-acetylneuraminate + GD1a <-> CMP + H+ + GT1b | cytosol | 2.4.99.8 | 1579__SBML_DOT&SBML_DOT__peg_._882 | -
rxn06759 | CMP-N-acetylneuraminate + GM1 <-> CMP + H+ + GD1b | cytosol | 2.4.99.8 | 1579__SBML_DOT&SBML_DOT__peg_._882 | -
ATP:nucleoside-phosphate phosphotransferase | ATP + Nucleoside phosphate <-> ADP + NDP | cytosol | 2.7.4.4 | 1579__SBML_DOT&SBML_DOT__peg_._878 | -
L-Serine hydro-lyase (adding homocysteine) | L-Serine + Homocysteine <-> H2O + Cystathionine | cytosol | 4.2.1.22 | 1579__SBML_DOT&SBML_DOT__peg_._1729 or 1579__SBML_DOT&SBML_DOT__peg_._1729 | -
CDP-diacylglycerol synthetase (n-C14:1) | CTP + 1,2-ditetradec-7-enoyl-sn-glycerol 3-phosphate <-> PPi + H+ + CDP-1,2-ditetradec-7-enoylglycerol | cytosol | 2.7.7.41 | 1579__SBML_DOT&SBML_DOT__peg_._1164 | -
Phosphatidylglycerol synthase (n-C14:1) | Glycerol-3-phosphate + CDP-1,2-ditetradec-7-enoylglycerol <-> CMP + Phosphatidylglycerophosphate ditetradec-7-enoyl | cytosol | 2.7.8.5 | 1579__SBML_DOT&SBML_DOT__peg_._1865 | -
O3-acetyl-L-serine:thiosulfate 2-amino-2-carboxyethyltransferase (reducing, L-cysteine-forming) | H2S2O3 + O-Acetyl-L-serine + trdrd -> Acetate + H+ + Sulfite + L-Cysteine + trdox | cytosol | 2.5.1.47, 2.5.1.49 | 1579__SBML_DOT&SBML_DOT__peg_._1190 | -
citrate oxaloacetate-lyase (forming acetate from the pro-S carboxymethyl group of citrate) | Citrate <-> Acetate + Oxaloacetate | cytosol | 4.1.3.6 | 1579__SBML_DOT&SBML_DOT__peg_._530 or 1579__SBML_DOT&SBML_DOT__peg_._531 or 1579__SBML_DOT&SBML_DOT__peg_._529 | -
Glycerophosphodiester phosphodiesterase (Glycerophosphoglycerol) | H2O + Glycerophosphoglycerol <-> H+ + Glycerol-3-phosphate + Glycerol | cytosol | 3.1.4.46 | 1579__SBML_DOT&SBML_DOT__peg_._1347 or 1579__SBML_DOT&SBML_DOT__peg_._1621 or 1579__SBML_DOT&SBML_DOT__peg_._676 | -
isopentadecanoyl-CDPdiacylglycerol:sn-glycerol-3-phosphate 3-phosphatidyltransferase | Glycerol-3-phosphate + CDP-1,2-diisopentadecanoylglycerol <-> CMP + Diisopentadecanoylphosphatidylglycerophosphate | cytosol | 2.7.8.5 | 1579__SBML_DOT&SBML_DOT__peg_._1865 | -
anteisopentadecanoyl-CDPdiacylglycerol:sn-glycerol-3-phosphate 3-phosphatidyltransferase | Glycerol-3-phosphate + CDP-1,2-dianteisopentadecanoylglycerol <-> CMP + Dianteisopentadecanoylphosphatidylglycerophosphate | cytosol | 2.7.8.5 | 1579__SBML_DOT&SBML_DOT__peg_._1865 | -
Phosphatidylglycerol synthase (n-C16:0) | Glycerol-3-phosphate + CDP-1,2-dihexadecanoylglycerol <-> CMP + Phosphatidylglycerophosphate dihexadecanoyl | cytosol | 2.7.8.5 | 1579__SBML_DOT&SBML_DOT__peg_._1865 | -
Phosphatidylglycerol synthase (n-C18:1) | Glycerol-3-phosphate + CDP-1,2-dioctadec-11-enoylglycerol <-> CMP + Phosphatidylglycerophosphate dioctadec-11-enoyl | cytosol | 2.7.8.5 | 1579__SBML_DOT&SBML_DOT__peg_._1865 | -
Phosphatidylglycerol synthase (n-C18:0) | Glycerol-3-phosphate + CDP-1,2-dioctadecanoylglycerol <-> CMP + Phosphatidylglycerophosphate dioctadecanoyl | cytosol | 2.7.8.5 | 1579__SBML_DOT&SBML_DOT__peg_._1865 | -
anteisoheptadecanoyl-CDPdiacylglycerol:sn-glycerol-3-phosphate 3-phosphatidyltransferase | Glycerol-3-phosphate + CDP-1,2-dianteisoheptadecanoylglycerol <-> CMP + Dianteisoheptadecanoylphosphatidylglycerophosphate | cytosol | 2.7.8.5 | 1579__SBML_DOT&SBML_DOT__peg_._1865 | -
anteisoheptadecanoyl-Phosphatidylglycerophosphate phosphohydrolase | H2O + Dianteisoheptadecanoylphosphatidylglycerophosphate -> Phosphate + H+ + Dianteisoheptadecanoylphosphatidylglycerol | cytosol | 3.1.3.27 | - | -
anteisoheptadecanoyl-cardiolipin synthase | 2 Dianteisoheptadecanoylphosphatidylglycerol -> Glycerol + Anteisoheptadecanoylcardiolipin (B. subtilis) | cytosol | - | - | -
Phosphatidylglycerol synthase (n-C14:0) | Glycerol-3-phosphate + CDP-1,2-ditetradecanoylglycerol <-> CMP + Phosphatidylglycerophosphate ditetradecanoyl | cytosol | 2.7.8.5 | 1579__SBML_DOT&SBML_DOT__peg_._1865 | -
isoheptadecanoyl-CDPdiacylglycerol:sn-glycerol-3-phosphate 3-phosphatidyltransferase | Glycerol-3-phosphate + CDP-1,2-diisoheptadecanoylglycerol <-> CMP + Diisoheptadecanoylphosphatidylglycerophosphate | cytosol | 2.7.8.5 | 1579__SBML_DOT&SBML_DOT__peg_._1865 | -
isoheptadecanoyl-Phosphatidylglycerophosphate phosphohydrolase | H2O + Diisoheptadecanoylphosphatidylglycerophosphate -> Phosphate + H+ + Diisoheptadecanoylphosphatidylglycerol | cytosol | 3.1.3.27 | - | -
isoheptadecanoyl-cardiolipin synthase | 2 Diisoheptadecanoylphosphatidylglycerol -> Glycerol + Isoheptadecanoylcardiolipin (B. subtilis) | cytosol | - | - | -
isotetradecanoyl-CDPdiacylglycerol:sn-glycerol-3-phosphate 3-phosphatidyltransferase | Glycerol-3-phosphate + CDP-1,2-diisotetradecanoylglycerol <-> CMP + Diisotetradecanoylphosphatidylglycerophosphate | cytosol | 2.7.8.5 | 1579__SBML_DOT&SBML_DOT__peg_._1865 | -
Phosphatidylglycerol synthase (n-C12:0) | Glycerol-3-phosphate + CDP-1,2-didodecanoylglycerol <-> CMP + Phosphatidylglycerophosphate didodecanoyl | cytosol | 2.7.8.5 | 1579__SBML_DOT&SBML_DOT__peg_._1865 | -
Phosphatidylglycerol synthase (n-C16:1) | Glycerol-3-phosphate + CDP-1,2-dihexadec-9-enoylglycerol <-> CMP + Phosphatidylglycerophosphate dihexadec-9-enoyl | cytosol | 2.7.8.5 | 1579__SBML_DOT&SBML_DOT__peg_._1865 | -
Lysophospholipase L2 (2-acylglycerophosphotidate, n-C18:0) | 2 H+ + Glycerol-3-phosphate + ocdca -> H2O + 2-octadecanoyl-sn-glycerol 3-phosphate | cytosol | 3.1.1.5 | - | -
Phospholipase A1 (phosphatidate, n-C18:0) (periplasm) | H+ + ocdca + 2-octadecanoyl-sn-glycerol 3-phosphate -> H2O + 1,2-dioctadecanoyl-sn-glycerol 3-phosphate | cytosol | 3.1.1.32 | - | -
CDP-diacylglycerol synthetase (n-C18:0) | CTP + 1,2-dioctadecanoyl-sn-glycerol 3-phosphate <-> PPi + H+ + CDP-1,2-dioctadecanoylglycerol | cytosol | 2.7.7.41 | 1579__SBML_DOT&SBML_DOT__peg_._1164 | -
diacylglycerol kinase (n-C18:0) | ADP + 1,2-dioctadecanoyl-sn-glycerol 3-phosphate -> ATP + 1,2-Diacyl-sn-glycerol dioctadecanoyl | cytosol | 2.7.1.107 | - | -
stearoyl-UDP-glucosyltransferase (monoglucosyl) | UDP-glucose + 1,2-Diacyl-sn-glycerol dioctadecanoyl -> UDP + Monoglucosyl-1,2 distearoylglycerol | cytosol | - | - | -
stearoyl-UDP-glucosyltransferase (diglucosyl) | UDP-glucose + Monoglucosyl-1,2 distearoylglycerol -> UDP + Diglucosyl-1,2 distearoylglycerol | cytosol | - | - | -
stearoyl-lipoteichoic acid synthesis (n=24), linked, unsubstituted | 24 CDPglycerol + Diglucosyl-1,2 distearoylglycerol <-> 24 CMP + 24 H+ + Stearoyllipoteichoic acid (n=24), linked, unsubstituted | cytosol | 2.7.8.12 | 1579__SBML_DOT&SBML_DOT__peg_._1599 | -
stearoyl-lipoteichoic acid synthesis (n=24), linked, glucose substituted | 24 UDP-glucose + Stearoyllipoteichoic acid (n=24), linked, unsubstituted <-> 24 UDP + Stearoyllipoteichoic acid (n=24), linked, glucose substituted | cytosol | 2.4.1.52 | 1579__SBML_DOT&SBML_DOT__peg_._1603 | -
stearoyl-lipoteichoic acid synthesis (n=24), unlinked, D-alanine substituted | 24 ATP + 24 D-Alanine + Stearoyllipoteichoic acid (n=24), linked, unsubstituted -> 24 PPi + 24 AMP + 48 H+ + Stearoyllipoteichoic acid (n=24), linked, D-alanine substituted | cytosol | - | 1579__SBML_DOT&SBML_DOT__peg_._1112 | -
stearoyl-lipoteichoic acid synthesis (n=24), linked, N-acetylglucosamine substituted | 24 UDP-N-acetylglucosamine + Stearoyllipoteichoic acid (n=24), linked, unsubstituted -> 24 UDP + Stearoyllipoteichoic acid (n=24), linked, N-acetyl-D-glucosamine | cytosol | 2.7.8.- | - | -
isoheptadecanoyl-glycerol-3-phosphate O-acyltransferase | Glycerol-3-phosphate + fa11coa -> CoA + 1-isoheptadecanoyl-sn-glycerol 3-phosphate | cytosol | 2.3.1.15 | - | -
isoheptadecanoyl-1-acylglycerol-3-phosphate O-acyltransferase | fa11coa + 1-isoheptadecanoyl-sn-glycerol 3-phosphate -> CoA + H+ + 1,2-diisoheptadecanoyl-sn-glycerol 3-phosphate | cytosol | 2.3.1.51 | - | -
isoheptadecanoyl-phosphatidate cytidylyltransferase | CTP + 1,2-diisoheptadecanoyl-sn-glycerol 3-phosphate <-> PPi + H+ + CDP-1,2-diisoheptadecanoylglycerol | cytosol | 2.7.7.41 | 1579__SBML_DOT&SBML_DOT__peg_._1164 | -
isoheptadecanoyl-CDPdiacylglycerol-serine O-phosphatidyltransferase | L-Serine + CDP-1,2-diisoheptadecanoylglycerol -> CMP + 2 H+ + Diisoheptadecanoylphosphatidylserine | cytosol | 2.7.8.8 | - | -
isoheptadecanoyl-phosphatidylserine decarboxylase | 2 H+ + Diisoheptadecanoylphosphatidylserine -> CO2 + Diisoheptadecanoylphosphatidylethanolamine | cytosol | 4.1.1.65 | - | -
isoheptadecanoyl-Diacylglycerol kinase | ADP + 1,2-diisoheptadecanoyl-sn-glycerol 3-phosphate -> ATP + 1,2-Diisoheptadecanoyl-sn-glycerol | cytosol | 2.7.1.107 | - | -
isoheptadecanoyl-UDP-glucosyltransferase (monoglucosyl) | UDP-glucose + 1,2-Diisoheptadecanoyl-sn-glycerol -> UDP + Monoglucosyl-1,2 diisoheptadecanoylglycerol | cytosol | - | - | -
isoheptadecanoyl-UDP-glucosyltransferase (diglucosyl) | UDP-glucose + Monoglucosyl-1,2 diisoheptadecanoylglycerol -> UDP + Diglucosyl-1,2 diisoheptadecanoylglycerol | cytosol | - | - | -
isoheptadecanoyl-lipoteichoic acid synthesis (n=24), linked, unsubstituted | 24 CDPglycerol + Diglucosyl-1,2 diisoheptadecanoylglycerol <-> 24 CMP + 24 H+ + Isoheptadecanoyllipoteichoic acid (n=24), linked, unsubstituted | cytosol | 2.7.8.12 | 1579__SBML_DOT&SBML_DOT__peg_._1599 | -
isoheptadecanoyl-lipoteichoic acid synthesis (n=24), linked, glucose substituted | 24 UDP-glucose + Isoheptadecanoyllipoteichoic acid (n=24), linked, unsubstituted <-> 24 UDP + Isoheptadecanoyllipoteichoic acid (n=24), linked, glucose substituted | cytosol | 2.4.1.52 | 1579__SBML_DOT&SBML_DOT__peg_._1603 | -
isoheptadecanoyl-lipoteichoic acid synthesis (n=24), unlinked, D-alanine substituted | 24 ATP + 24 D-Alanine + Isoheptadecanoyllipoteichoic acid (n=24), linked, unsubstituted -> 24 PPi + 24 AMP + 48 H+ + Isoheptadecanoyllipoteichoic acid (n=24), linked, D-alanine substituted | cytosol | - | 1579__SBML_DOT&SBML_DOT__peg_._1112 | -
isoheptadecanoyl-lipoteichoic acid synthesis (n=24), linked, N-acetylglucosamine substituted | 24 UDP-N-acetylglucosamine + Isoheptadecanoyllipoteichoic acid (n=24), linked, unsubstituted -> 24 UDP + Isoheptadecanoyllipoteichoic acid (n=24), linked, N-acetyl-D-glucosamine | cytosol | 2.7.8.- | - | -
anteisoheptadecanoyl-glycerol-3-phosphate O-acyltransferase | Glycerol-3-phosphate + fa12coa -> CoA + 1-anteisoheptadecanoyl-sn-glycerol 3-phosphate | cytosol | 2.3.1.15 | - | -
anteisoheptadecanoyl-1-acylglycerol-3-phosphate O-acyltransferase | fa12coa + 1-anteisoheptadecanoyl-sn-glycerol 3-phosphate -> CoA + H+ + 1,2-dianteisoheptadecanoyl-sn-glycerol 3-phosphate | cytosol | 2.3.1.51 | - | -
anteisoheptadecanoyl-phosphatidate cytidylyltransferase | CTP + 1,2-dianteisoheptadecanoyl-sn-glycerol 3-phosphate <-> PPi + H+ + CDP-1,2-dianteisoheptadecanoylglycerol | cytosol | 2.7.7.41 | 1579__SBML_DOT&SBML_DOT__peg_._1164 | -
anteisoheptadecanoyl-CDPdiacylglycerol-serine O-phosphatidyltransferase | L-Serine + CDP-1,2-dianteisoheptadecanoylglycerol -> CMP + 2 H+ + Dianteisoheptadecanoylphosphatidylserine | cytosol | 2.7.8.8 | - | -
anteisoheptadecanoyl-phosphatidylserine decarboxylase | 2 H+ + Dianteisoheptadecanoylphosphatidylserine -> CO2 + Dianteisoheptadecanoylphosphatidylethanolamine | cytosol | 4.1.1.65 | - | -
anteisoheptadecanoyl-Diacylglycerol kinase | ADP + 1,2-dianteisoheptadecanoyl-sn-glycerol 3-phosphate -> ATP + 1,2-Dianteisoheptadecanoyl-sn-glycerol | cytosol | 2.7.1.107 | - | -
anteisoheptadecanoyl-UDP-glucosyltransferase (monoglucosyl) | UDP-glucose + 1,2-Dianteisoheptadecanoyl-sn-glycerol -> UDP + Monoglucosyl-1,2 dianteisoheptadecanoylglycerol | cytosol | - | - | -
anteisoheptadecanoyl-UDP-glucosyltransferase (diglucosyl) | UDP-glucose + Monoglucosyl-1,2 dianteisoheptadecanoylglycerol -> UDP + Diglucosyl-1,2 dianteisoheptadecanoylglycerol | cytosol | - | - | -
anteisoheptadecanoyl-lipoteichoic acid synthesis (n=24), linked, unsubstituted | 24 CDPglycerol + Diglucosyl-1,2 dianteisoheptadecanoylglycerol <-> 24 CMP + 24 H+ + Anteisoheptadecanoyllipoteichoic acid (n=24), linked, unsubstituted | cytosol | 2.7.8.12 | 1579__SBML_DOT&SBML_DOT__peg_._1599 | -
anteisoheptadecanoyl-lipoteichoic acid synthesis (n=24), linked, glucose substituted | 24 UDP-glucose + Anteisoheptadecanoyllipoteichoic acid (n=24), linked, unsubstituted <-> 24 UDP + Anteisoheptadecanoyllipoteichoic acid (n=24), linked, glucose substituted | cytosol | 2.4.1.52 | 1579__SBML_DOT&SBML_DOT__peg_._1603 | -
anteisoheptadecanoyl-lipoteichoic acid synthesis (n=24), unlinked, D-alanine substituted | 24 ATP + 24 D-Alanine + Anteisoheptadecanoyllipoteichoic acid (n=24), linked, unsubstituted -> 24 PPi + 24 AMP + 48 H+ + Anteisoheptadecanoyllipoteichoic acid (n=24), linked, D-alanine substituted | cytosol | - | 1579__SBML_DOT&SBML_DOT__peg_._1112 | -
anteisoheptadecanoyl-lipoteichoic acid synthesis (n=24), linked, N-acetylglucosamine substituted | 24 UDP-N-acetylglucosamine + Anteisoheptadecanoyllipoteichoic acid (n=24), linked, unsubstituted -> 24 UDP + Anteisoheptadecanoyllipoteichoic acid (n=24), linked, N-acetyl-D-glucosamine | cytosol | 2.7.8.- | - | -
NADH dehydrogenase (menaquinone-8 & 0 protons) | NADH + H+ + Menaquinone 8 -> NAD + Menaquinol 8 | cytosol | 1.6.5.3 | 1579__SBML_DOT&SBML_DOT__peg_._1354 or 1579__SBML_DOT&SBML_DOT__peg_._1355 | -
quinone reductase | NADH + H+ + 2-Demethylmenaquinone 8 <-> NAD + 2-Demethylmenaquinol 8 | cytosol | 1.6.5.2, 1.6.5.3 | 1579__SBML_DOT&SBML_DOT__peg_._1354 or 1579__SBML_DOT&SBML_DOT__peg_._1355 | -
rxn02687 | NAD + (R)-Mandelate <-> NADH + H+ + Benzoylformate | cytosol | 1.1.1.379, 1.2.1.- | 1579__SBML_DOT&SBML_DOT__peg_._473 | -
2-Aryl-2-methylmalonate carboxy-lyase | H+ + 2-Aryl-2-methylmalonate <-> CO2 + 2-Arylpropionate | cytosol | 4.1.1.76 | 1579__SBML_DOT&SBML_DOT__peg_._264 | -
ATP:sedoheptulose 1-phosphotransferase | ATP + Volemulose <-> ADP + Sedoheptulose 1-phosphate | cytosol | 2.7.1.3 | 1579__SBML_DOT&SBML_DOT__peg_._1762 | -
reduced-riboflavin:NAD+ oxidoreductase | NADH + 2 H+ + Riboflavin <-> NAD + Reduced riboflavin | cytosol | 1.5.1.30, 1.5.1.41 | 1579__SBML_DOT&SBML_DOT__peg_._885 | -
NAD kinase (dTTP) | NAD + TTP <-> NADP + H+ + dTDP | cytosol | 2.7.1.23 | 1579__SBML_DOT&SBML_DOT__peg_._1850 | -
methionyl aminopeptidase | H2O + gly-pro-L -> Glycine + L-Proline | cytosol | - | 1579__SBML_DOT&SBML_DOT__peg_._1824 or 1579__SBML_DOT&SBML_DOT__peg_._889 | -
isotetradecanoyl-phosphatidate cytidylyltransferase | CTP + 1,2-diisotetradecanoyl-sn-glycerol 3-phosphate <-> PPi + H+ + CDP-1,2-diisotetradecanoylglycerol | cytosol | 2.7.7.41 | 1579__SBML_DOT&SBML_DOT__peg_._1164 | -